tullyi_protein (tomstoten/bionetwork_project): Transport
Organism: an organism or community that the file does not name
44 reactions.
The model file names no subsystems; reactions are grouped by the subsystem or pathway that their identifiers have in BiGG, VMH, KEGG or MetaCyc, so a group may be only a fragment of its pathway.

- Dethiobiotin [extracellular] <-> Dethiobiotin [cytosol]. Transport of dethiobiotin, mitochondrial, no gene assigned.
- Ca2+ [extracellular] + H+ [extracellular] <-> Ca2+ [cytosol] + H+ [cytosol]. calcium transport in/out via proton antiporter (EC 2.A.19.-.-), no gene assigned.
- 3MOP [extracellular] <-> 3MOP [cytosol]. 3-Methyl-2-oxopentanoate transport, diffusion, mitochondrial, no gene assigned.
- O2 [extracellular] <-> O2 [cytosol]. oxygen transport via diffusion (extracellular to periplasm), no gene assigned.
- K+ [extracellular] + 2 H+ [extracellular] <-> K+ [cytosol] + 2 H+ [cytosol]. electrogenic potassium:proton antiport, no gene assigned.
- TPP [extracellular] <-> TPP [cytosol]. Mitochondrial thiamine pyrophosphate carrier 1, no gene assigned.
- 3 H+ [extracellular] <-> ATP [cytosol] + ADP [cytosol] + 3 H+ [cytosol]. Adp/Atp Transporter, Glyxoxysome, no gene assigned.
- Squalene 2,3-oxide [extracellular] <-> Squalene 2,3-oxide [cytosol]. Squalene-2,3-epoxide endoplamic reticular transport, no gene assigned.
- 2 Cl- [extracellular] + H+ [extracellular] <-> H+ [cytosol] + 2 Cl- [cytosol]. Chloride/Proton Antiport, no gene assigned.
- Mn2+ [extracellular] + H+ [extracellular] <-> Mn2+ [cytosol] + H+ [cytosol]. manganese transport in via proton symport (EC 2.A.55.-.-), no gene assigned.
- H2O [extracellular] <-> H2O [cytosol]. Trans-Rxnbwi-115401.Ce.Maizeexp.Oh_Oh, no gene assigned.
- L-ala-L-asp [extracellular] <-> L-ala-L-asp [cytosol]. Dipeptide transport (ala-asp), no gene assigned.
- FADH2 [extracellular] <-> FADH2 [cytosol]. Intracellular_FADH2_transport, no gene assigned.
- hexacosanoate [extracellular] <-> hexacosanoate [cytosol]. fatty acid peroxisomal transport, no gene assigned.
- L-met-L-ala [extracellular] <-> L-met-L-ala [cytosol]. Dipeptide transport (met-ala), no gene assigned.
- 2 H+ [extracellular] + 2 L-Histidine [extracellular] <-> 2 H+ [cytosol] + 2 L-Histidine [cytosol]. Cotransport of L-histidine and H+, no gene assigned.
- Sulfite [extracellular] + 3 methymenaquinol 7 [extracellular] <-> 3 methylmenaquinone 7 [cytosol] + 3 H2O [cytosol] + H2S [cytosol]. Sulfite Reductase (methylmenaquinone), no gene assigned.
- methymenaquinol 7 [extracellular] + 2 Co3+ [extracellular] <-> 2 H+ [cytosol] + 2 Co2+ [cytosol] + methylmenaquinone 7 [cytosol]. Co(III) Reductase: S. oneidensis, no gene assigned.
- H+ [extracellular] + Co2+ [extracellular] <-> H+ [cytosol] + Co2+ [cytosol]. cobalt (Co+2) transport out via proton antiport (periplasm), no gene assigned.
- Isoliquiritigenin [extracellular] <-> Isoliquiritigenin [cytosol]. -, no gene assigned.
- H+ [extracellular] + 5-10-Methylenetetrahydrofolate [extracellular] <-> H+ [cytosol] + 5-10-Methylenetetrahydrofolate [cytosol]. 5,10-Methylenetetrahydrofolate uptake carrier, no gene assigned.
- 3-Methyl-2-oxobutanoate [extracellular] <-> 3-Methyl-2-oxobutanoate [cytosol]. 3-methyl-2-oxobutanoate transport, diffusion, mitochondrial, no gene assigned.
- O2 [extracellular] + 4 H+ [extracellular] + 4 Fe2+ [extracellular] <-> 2 H2O [cytosol] + 4 fe3 [cytosol]. Ferric Iron Updtake (Oxidizing), Plasma Membrane, no gene assigned.
- 2 H+ [extracellular] + Mg [extracellular] <-> 2 H+ [cytosol] + Mg [cytosol]. magnesium (Mg+2) transport in/out via proton antiport (periplasm), no gene assigned.
- Episterol [extracellular] <-> Episterol [cytosol]. ATP-dependent permease AUS1, no gene assigned.
- 2 L-Alanine [extracellular] + 2 H+ [extracellular] <-> 2 L-Alanine [cytosol] + 2 H+ [cytosol]. Cotransport of L-alanine and H+, no gene assigned.
- L-Aspartate [extracellular] + 3 H+ [extracellular] <-> L-Aspartate [cytosol] + 3 H+ [cytosol]. L-asparate transport via proton symport (3 H), no gene assigned.
- L-Threonine [extracellular] + Na+ [extracellular] <-> L-Threonine [cytosol] + Na+ [cytosol]. L-threonine  via sodium symport (periplasm), no gene assigned.
- 2 H+ [extracellular] + 2 L-Cysteine [extracellular] <-> 2 H+ [cytosol] + 2 L-Cysteine [cytosol]. Cotransport of L-cysteine and H+, no gene assigned.
- L-Asparagine [extracellular] + Na+ [extracellular] <-> L-Asparagine [cytosol] + Na+ [cytosol]. Asparagine/Na+ symporter, no gene assigned.
- 2 Glycine [extracellular] + 2 H+ [extracellular] <-> 2 Glycine [cytosol] + 2 H+ [cytosol]. Cotransport of L-glycine and H+, no gene assigned.
- Histidine [cytosol] + ADP [cytosol] -> Histidine [extracellular] + ATP [cytosol]. JM_Cre_656, no gene assigned.
- D-Glucose [extracellular] + Phosphoenolpyruvate [cytosol] -> Pyruvate [cytosol] + D-glucose-6-phosphate [cytosol]. D-Glucose Transport Via Pep:Pyr Pts, no gene assigned.
- L-Tyrosine [extracellular] + H+ [extracellular] <-> H+ [cytosol] + L-Tyrosine [cytosol]. Trans-Rxnbwi-115637.Ce.Maizeexp.Tyr_Tyr (EC 2.A.3.1.-), no gene assigned.
- L-Arginine [extracellular] + L-Glutamine [extracellular] <-> L-Arginine [cytosol] + L-Glutamine [cytosol]. sodium independent glutamine/arginine exchange, no gene assigned.
- 2 L-Phenylalanine [extracellular] + 2 H+ [extracellular] <-> 2 L-Phenylalanine [cytosol] + 2 H+ [cytosol]. Cotransport of L-phenylalanine and H+, no gene assigned.
- L-Glutamate [extracellular] + L-Proline [extracellular] <-> L-Glutamate [cytosol] + L-Proline [cytosol]. -, no gene assigned.
- L-Valine [extracellular] + Na+ [extracellular] <-> L-Valine [cytosol] + Na+ [cytosol]. L-Valine Transport In Via Sodium Symport, no gene assigned.
- L-Tryptophan [extracellular] + H+ [extracellular] <-> L-Tryptophan [cytosol] + H+ [cytosol]. Trans-Rxnbwi-115637.Ce.Maizeexp.Trp_Trp (EC 2.A.3.1.-), no gene assigned.
- L-Isoleucine [extracellular] + Na+ [extracellular] <-> L-Isoleucine [cytosol] + Na+ [cytosol]. L-Isoleucine Transport In Via Sodium Symport, no gene assigned.
- 2 H+ [extracellular] + 2 L-Leucine [extracellular] <-> 2 H+ [cytosol] + 2 L-Leucine [cytosol]. Cotransport of L-leucine and H+, no gene assigned.
- 2 L-Serine [extracellular] + 2 H+ [extracellular] <-> 2 L-Serine [cytosol] + 2 H+ [cytosol]. Cotransport of L-serine and H+, no gene assigned.
- L-Lysine [extracellular] + H+ [extracellular] <-> L-Lysine [cytosol] + H+ [cytosol]. L-Lysine Transport Out Via Proton Antiport Reversible, no gene assigned.
- 2 L-Methionine [extracellular] + 2 H+ [extracellular] <-> 2 L-Methionine [cytosol] + 2 H+ [cytosol]. Cotransport of L-methionine and H+, no gene assigned.